Path2Models BMID000000141824: One carbon pool by folate
Organism: Campylobacter concisus (strain 13826)
20 reactions and 14 genes.
The model assigns no subsystems; reactions are grouped by the KEGG pathway of their KEGG reaction, so a group may be only a fragment of its pathway. Arrows are two-way because the pipeline did not curate directions.

- H(+) + (6R)-5,10-methylenetetrahydrofolate + dUMP + NADPH ⇌ dTMP + NADP(+) + (6S)-5,6,7,8-tetrahydrofolate in the intracellular. 5,10-methylenetetrahydrofolate,NADPH:dUMP C-methyltransferase (EC 2.1.1.148), encoded by CCC13826_1861 or MetaCyc_GHAC_2131_MONOMER.
- (6R)-5,10-methylenetetrahydrofolate + dUMP ⇌ dTMP + dihydrofolate(2-) in the intracellular. 5,10-Methylenetetrahydrofolate:dUMP C-methyltransferase (EC 2.1.1.45), no gene assigned.
- H(+) + dihydrofolate(2-) + NADPH ⇌ NADP(+) + (6S)-5,6,7,8-tetrahydrofolate in the intracellular. 5,6,7,8-tetrahydrofolate:NADP+ oxidoreductase (EC 1.5.1.3), no gene assigned.
- (6R)-5,10-methylenetetrahydrofolate + NADP(+) ⇌ (6R)-5,10-methenyltetrahydrofolate + NADPH in the intracellular. 5,10-methylenetetrahydrofolate:NADP+ oxidoreductase (EC 1.5.1.5), encoded by CCC13826_0832 or MetaCyc_GHAC_621_MONOMER.
- H2O + N(1)-(5-phospho-D-ribosyl)glycinamide(1-) + (6R)-5,10-methenyltetrahydrofolate ⇌ 2 H(+) + N(2)-formyl-N(1)-(5-phospho-D-ribosyl)glycinamide(2-) + (6S)-5,6,7,8-tetrahydrofolate in the intracellular. R04326 (EC 2.1.2.2), encoded by CCC13826_1786.
- H(+) + N(2)-formyl-N(1)-(5-phospho-D-ribosyl)glycinamide(2-) + (6S)-5,6,7,8-tetrahydrofolate ⇌ 10-formyltetrahydrofolate(2-) + N(1)-(5-phospho-D-ribosyl)glycinamide(1-) in the intracellular. 10-Formyltetrahydrofolate:5'-phosphoribosylglycinamide formyltransferase (EC 2.1.2.2), encoded by CCC13826_1786 or CCC13826_1632 or MetaCyc_GHAC_70_MONOMER or MetaCyc_GHAC_1774_MONOMER.
- 10-formyltetrahydrofolate(2-) + 5-amino-1-(5-phospho-D-ribosyl)imidazole-4-carboxamide(2-) ⇌ 5-formamido-1-(5-phospho-D-ribosyl)imidazole-4-carboxamide(2-) + (6S)-5,6,7,8-tetrahydrofolate in the intracellular. 10-Formyltetrahydrofolate:5'-phosphoribosyl-5-amino-4-imidazolecarboxamide formyltransferase (EC 2.1.2.3), encoded by CCC13826_1632 or CCC13826_1786 or MetaCyc_GHAC_829_MONOMER.
- (6R)-5,10-methylenetetrahydrofolate + H2O + glycine ⇌ L-serine + (6S)-5,6,7,8-tetrahydrofolate in the intracellular. 5,10-Methylenetetrahydrofolate:glycine hydroxymethyltransferase (EC 2.1.2.1), encoded by CCC13826_0226 or MetaCyc_GHAC_232_MONOMER or MetaCyc_GHAC_1709_MONOMER.
- (6S)-5,6,7,8-tetrahydrofolate + N-formylmethionyl-tRNA(fMet) ⇌ 10-formyltetrahydrofolate(2-) + Met-tRNA(Met) in the intracellular. 10-Formyltetrahydrofolate:L-methionyl-tRNA N-formyltransferase (EC 2.1.2.9), encoded by CCC13826_0347.
- H2O + (6R)-5,10-methenyltetrahydrofolate ⇌ H(+) + 10-formyltetrahydrofolate(2-) in the intracellular. 5,10-Methenyltetrahydrofolate 5-hydrolase (decyclizing) (EC 3.5.4.9, 6.3.4.3), encoded by CCC13826_0832 or MetaCyc_GHAC_621_MONOMER.
- ATP + formate + (6S)-5,6,7,8-tetrahydrofolate ⇌ 10-formyltetrahydrofolate(2-) + ADP + phosphate in the intracellular. Formate:tetrahydrofolate ligase (ADP-forming) (EC 3.5.4.9, 6.3.4.3), encoded by CCC13826_1632 or CCC13826_1786 or MetaCyc_GHAC_621_MONOMER.
- H2O + 10-formyltetrahydrofolate(2-) ⇌ H(+) + formate + (6S)-5,6,7,8-tetrahydrofolate in the intracellular. 10-Formyltetrahydrofolate amidohydrolase (EC 3.5.1.10), no gene assigned.
- D-alanine zwitterion + (6R)-5,10-methylenetetrahydrofolate + H2O ⇌ 2-methylserine zwitterion + (6S)-5,6,7,8-tetrahydrofolate in the intracellular. 5,10-Methylenetetrahydrofolate:D-alanine 2-hydroxymethyltransferase (EC 2.1.2.7), encoded by CCC13826_0226.
- NH4(+) + dihydrolipoylprotein + (6R)-5,10-methylenetetrahydrofolate ⇌ (6S)-5,6,7,8-tetrahydrofolate + S(8)-aminomethyldihydrolipoylprotein in the intracellular. S-aminomethyldihydrolipoylprotein:(6S)-tetrahydrofolate aminomethyltransferase (ammonia-forming) (EC 2.1.2.10), encoded by CCC13826_0226.
- H(+) + 5-methyltetrahydrofolate(2-) + dimethyl sulfide ⇌ trimethylsulfonium + (6S)-5,6,7,8-tetrahydrofolate in the intracellular. Trimethylsulfonium:tetrahydrofolate N-methyltransferase (EC 2.1.1.19), no gene assigned.
- L-methionine zwitterion + (6S)-5,6,7,8-tetrahydrofolate ⇌ homocysteine zwitterion + 5-methyltetrahydrofolate(2-) in the intracellular. 5-Methyltetrahydrofolate:L-homocysteine S-methyltransferase (EC 2.1.1.13, 2.1.1.14), no gene assigned.
- 2 H(+) + 2 reduced ferredoxin + (6R)-5,10-methylenetetrahydrofolate ⇌ 2 oxidized ferredoxin + 5-methyltetrahydrofolate(2-) in the intracellular. 5-methyltetrahydrofolate:ferredoxin oxidoreductase (EC 1.5.7.1), no gene assigned.
- H(+) + NADH(2-) + (6R)-5,10-methylenetetrahydrofolate ⇌ 5-methyltetrahydrofolate(2-) + NAD(+) in the intracellular. 5-methyltetrahydrofolate:NAD+ oxidoreductase (EC 1.5.1.20), no gene assigned.
- (6R)-5,10-methylenetetrahydrofolate + NAD(+) ⇌ NADH(2-) + (6R)-5,10-methenyltetrahydrofolate in the intracellular. 5,10-methylenetetrahydrofolate:NAD+ oxidoreductase (EC 1.5.1.15, 1.5.1.5), encoded by CCC13826_0832 or MetaCyc_GHAC_621_MONOMER.
- H(+) + ATP + 5-Formyltetrahydrofolate ⇌ H(+) + (6R)-5,10-methenyltetrahydrofolate + ADP + phosphate in the intracellular. 5-Formyltetrahydrofolate cyclo-ligase (ADP-forming) (EC 6.3.3.2), encoded by CCC13826_1310.

Genes: CCC13826_1786, CCC13826_1632, MetaCyc_GHAC_70_MONOMER, MetaCyc_GHAC_1774_MONOMER, MetaCyc_GHAC_829_MONOMER, CCC13826_1861, MetaCyc_GHAC_2131_MONOMER, CCC13826_0226, MetaCyc_GHAC_232_MONOMER, MetaCyc_GHAC_1709_MONOMER, CCC13826_0832, MetaCyc_GHAC_621_MONOMER, CCC13826_1310, CCC13826_0347